Propanoate metabolism in an organism that the file does not name
Subsystem of eciSM966 (ecModels, model), a genome-scale metabolic model of an organism that the file does not name. It holds 31 reactions and 9 genes.

1. 2-Hydroxybutane-1,2,3-tricarboxylate hydro-lyase (No1) (r_0140No1)
   2-methylcitrate [mitochondrion] + 3 H+ [mitochondrion] + 0.00019534 prot_W0THL5 [cytoplasm] => (Z)-but-2-ene-1,2,3-tricarboxylate [mitochondrion] + H2O [mitochondrion]
   Genes: PDH1 [KLMA_70443]

2. (2S,3R)-3-Hydroxybutane-1,2,3-tricarboxylate hydro-lyase (reversible) (arm) (arm_r_0141_REV)
   (Z)-but-2-ene-1,2,3-tricarboxylate + H2O => pmet_r_0141_REV  (mitochondrion)
   Genes: ACO2a [KLMA_10153] or ACO2b [KLMA_30312]

3. (2S,3R)-3-Hydroxybutane-1,2,3-tricarboxylate hydro-lyase (reversible) (No1) (r_0141_REVNo1)
   1.382e-10 prot_W0T2Z0 [cytoplasm] + pmet_r_0141_REV [mitochondrion] => (2S,3R)-3-hydroxybutane-1,2,3-tricarboxylic acid [mitochondrion] + 3 H+ [mitochondrion]
   Genes: ACO2a [KLMA_10153]

4. (2S,3R)-3-hydroxybutane-1,2,3-tricarboxylate pyruvate-lyase (succinate-forming) (arm) (arm_r_0136)
   (2S,3R)-3-hydroxybutane-1,2,3-tricarboxylic acid => pmet_r_0136  (mitochondrion)
   Genes: ICL1 [KLMA_70179] or ICL2 [KLMA_70429]

5. (2S,3R)-3-hydroxybutane-1,2,3-tricarboxylate pyruvate-lyase (succinate-forming) (No1) (r_0136No1)
   2.7778e-06 prot_W0TEG0 [cytoplasm] + pmet_r_0136 [mitochondrion] => pyruvate [mitochondrion] + succinate [mitochondrion]
   Genes: ICL1 [KLMA_70179]

6. (2S,3R)-3-hydroxybutane-1,2,3-tricarboxylate pyruvate-lyase (succinate-forming) (reversible) (arm) (arm_r_0136_REV)
   pyruvate + succinate => pmet_r_0136_REV  (mitochondrion)
   Genes: ICL1 [KLMA_70179] or ICL2 [KLMA_70429]

7. (2S,3R)-3-hydroxybutane-1,2,3-tricarboxylate pyruvate-lyase (succinate-forming) (reversible) (No1) (r_0136_REVNo1)
   3.268e-05 prot_W0TEG0 [cytoplasm] + pmet_r_0136_REV [mitochondrion] => (2S,3R)-3-hydroxybutane-1,2,3-tricarboxylic acid [mitochondrion]
   Genes: ICL1 [KLMA_70179]

8. (2S,3R)-3-Hydroxybutane-1,2,3-tricarboxylate hydro-lyase (arm) (arm_r_0141)
   (2S,3R)-3-hydroxybutane-1,2,3-tricarboxylic acid + 3 H+ => pmet_r_0141  (mitochondrion)
   Genes: ACO2a [KLMA_10153] or ACO2b [KLMA_30312]

9. (2S,3R)-3-Hydroxybutane-1,2,3-tricarboxylate hydro-lyase (No1) (r_0141No1)
   1.382e-10 prot_W0T2Z0 [cytoplasm] + pmet_r_0141 [mitochondrion] => (Z)-but-2-ene-1,2,3-tricarboxylate [mitochondrion] + H2O [mitochondrion]
   Genes: ACO2a [KLMA_10153]

10. (2S,3R)-3-Hydroxybutane-1,2,3-tricarboxylate hydro-lyase (No2) (r_0141No2)
   1.382e-10 prot_W0T7K6 [cytoplasm] + pmet_r_0141 [mitochondrion] => (Z)-but-2-ene-1,2,3-tricarboxylate [mitochondrion] + H2O [mitochondrion]
   Genes: ACO2b [KLMA_30312]

11. (2S,3R)-3-hydroxybutane-1,2,3-tricarboxylate pyruvate-lyase (succinate-forming) (reversible) (No2) (r_0136_REVNo2)
   2.7778e-06 prot_W0TF68 [cytoplasm] + pmet_r_0136_REV [mitochondrion] => (2S,3R)-3-hydroxybutane-1,2,3-tricarboxylic acid [mitochondrion]
   Genes: ICL2 [KLMA_70429]

12. (2S,3R)-3-hydroxybutane-1,2,3-tricarboxylate pyruvate-lyase (succinate-forming) (No2) (r_0136No2)
   pmet_r_0136 [mitochondrion] + 2.7778e-06 prot_W0TF68 [cytoplasm] => pyruvate [mitochondrion] + succinate [mitochondrion]
   Genes: ICL2 [KLMA_70429]

13. (2S,3R)-3-Hydroxybutane-1,2,3-tricarboxylate hydro-lyase (reversible) (No2) (r_0141_REVNo2)
   1.382e-10 prot_W0T7K6 [cytoplasm] + pmet_r_0141_REV [mitochondrion] => (2S,3R)-3-hydroxybutane-1,2,3-tricarboxylic acid [mitochondrion] + 3 H+ [mitochondrion]
   Genes: ACO2b [KLMA_30312]

14. Propionyladenylate:CoA propionyltransferase (arm) (arm_r_0137)
   CoA + propionyladenylate => pmet_r_0137  (cytoplasm)
   Genes: ACS1 [KLMA_30602] or ACS2 [KLMA_50533]

15. Propionyladenylate:CoA propionyltransferase (No1) (r_0137No1)
   2.9551e-08 prot_W0T8F1 + pmet_r_0137 => AMP + H+ + propionyl-CoA  (cytoplasm)
   Genes: ACS1 [KLMA_30602]

16. Propionyladenylate:CoA propionyltransferase (reversible) (arm) (arm_r_0137_REV)
   AMP + H+ + propionyl-CoA => pmet_r_0137_REV  (cytoplasm)
   Genes: ACS1 [KLMA_30602] or ACS2 [KLMA_50533]

17. Propionyladenylate:CoA propionyltransferase (reversible) (No1) (r_0137_REVNo1)
   2.9551e-08 prot_W0T8F1 + pmet_r_0137_REV => CoA + propionyladenylate  (cytoplasm)
   Genes: ACS1 [KLMA_30602]

18. ATP:propanoate adenyltransferase (reversible) (arm) (arm_r_0139_REV)
   diphosphate + propionyladenylate => pmet_r_0139_REV  (cytoplasm)
   Genes: ACS1 [KLMA_30602] or ACS2 [KLMA_50533]

19. ATP:propanoate adenyltransferase (reversible) (No1) (r_0139_REVNo1)
   2.9551e-08 prot_W0T8F1 + pmet_r_0139_REV => ATP + propanoate  (cytoplasm)
   Genes: ACS1 [KLMA_30602]

20. ATP:propanoate adenyltransferase (arm) (arm_r_0139)
   ATP + propanoate => pmet_r_0139  (cytoplasm)
   Genes: ACS1 [KLMA_30602] or ACS2 [KLMA_50533]

21. ATP:propanoate adenyltransferase (No1) (r_0139No1)
   2.7612e-06 prot_W0T8F1 + pmet_r_0139 => diphosphate + propionyladenylate  (cytoplasm)
   Genes: ACS1 [KLMA_30602]

22. ATP:propanoate adenyltransferase (No2) (r_0139No2)
   2.7612e-06 prot_W0TC09 + pmet_r_0139 => diphosphate + propionyladenylate  (cytoplasm)
   Genes: ACS2 [KLMA_50533]

23. ATP:propanoate adenyltransferase (reversible) (No2) (r_0139_REVNo2)
   2.9551e-08 prot_W0TC09 + pmet_r_0139_REV => ATP + propanoate  (cytoplasm)
   Genes: ACS2 [KLMA_50533]

24. Propionyladenylate:CoA propionyltransferase (reversible) (No2) (r_0137_REVNo2)
   2.9551e-08 prot_W0TC09 + pmet_r_0137_REV => CoA + propionyladenylate  (cytoplasm)
   Genes: ACS2 [KLMA_50533]

25. propanoyl-CoA:oxaloacetate C-propanoyltransferase (thioester-hydrolysing, 1-carboxyethyl-forming); (reversible) (arm) (arm_r_0138_REV)
   H2O + oxaloacetate + propionyl-CoA => pmet_r_0138_REV  (cytoplasm)
   Genes: CIT1 [KLMA_20105] or CIT3 [KLMA_70444]

26. propanoyl-CoA:oxaloacetate C-propanoyltransferase (thioester-hydrolysing, 1-carboxyethyl-forming); (reversible) (No1) (r_0138_REVNo1)
   1.6633e-06 prot_W0T673 + pmet_r_0138_REV => 2-methylcitrate + CoA + H+  (cytoplasm)
   Genes: CIT1 [KLMA_20105]

27. propanoyl-CoA:oxaloacetate C-propanoyltransferase (thioester-hydrolysing, 1-carboxyethyl-forming); (arm) (arm_r_0138)
   2-methylcitrate + CoA + H+ => pmet_r_0138  (cytoplasm)
   Genes: CIT1 [KLMA_20105] or CIT3 [KLMA_70444]

28. propanoyl-CoA:oxaloacetate C-propanoyltransferase (thioester-hydrolysing, 1-carboxyethyl-forming); (No1) (r_0138No1)
   1.6633e-06 prot_W0T673 + pmet_r_0138 => H2O + oxaloacetate + propionyl-CoA  (cytoplasm)
   Genes: CIT1 [KLMA_20105]

29. propanoyl-CoA:oxaloacetate C-propanoyltransferase (thioester-hydrolysing, 1-carboxyethyl-forming); (No2) (r_0138No2)
   1.6633e-06 prot_W0TFA8 + pmet_r_0138 => H2O + oxaloacetate + propionyl-CoA  (cytoplasm)
   Genes: CIT3 [KLMA_70444]

30. propanoyl-CoA:oxaloacetate C-propanoyltransferase (thioester-hydrolysing, 1-carboxyethyl-forming); (reversible) (No2) (r_0138_REVNo2)
   1.6633e-06 prot_W0TFA8 + pmet_r_0138_REV => 2-methylcitrate + CoA + H+  (cytoplasm)
   Genes: CIT3 [KLMA_70444]

31. Propionyladenylate:CoA propionyltransferase (No2) (r_0137No2)
   2.9551e-08 prot_W0TC09 + pmet_r_0137 => AMP + H+ + propionyl-CoA  (cytoplasm)
   Genes: ACS2 [KLMA_50533]